One subsystem of Escherichia coli K12 SEED model (ModelSEED/ProjectNotebooks), a genome-scale metabolic model of Escherichia coli K-12: 12 reactions and 11 genes.
The model file names no subsystems; reactions are grouped by the subsystem or pathway that their identifiers have in BiGG, VMH, KEGG or MetaCyc, so a group may be only a fragment of its pathway.

1. N-Acetylneuraminate pyruvate-lyase, EC 4.1.3.3
   Neu5Ac -> Pyruvate + N-Acetyl-D-mannosamine  (cytosol)
   Genes: peg.3169

2. ATP:N-acyl-D-mannosamine 6-phosphotransferase, EC 2.7.1.60
   ATP + N-Acetyl-D-mannosamine -> ADP + N-Acetylmannosamine 6-phosphate  (cytosol)
   Genes: peg.3166

3. N-Acetyl-D-glucosamine 6-phosphate 2-epimerase, EC 5.1.3.9
   N-Acetylmannosamine 6-phosphate -> N-Acetyl-D-glucosamine 6-phosphate  (cytosol)
   Genes: peg.3167

4. N-Acetyl-D-glucosamine-6-phosphate amidohydrolase, EC 3.5.1.25
   H2O + N-Acetyl-D-glucosamine 6-phosphate -> Acetate + D-Glucosamine phosphate  (cytosol)
   Genes: peg.667

5. D-Glucosamine-6-phosphate ketol-isomerase(deaminating), EC 3.5.99.6
   H2O + D-Glucosamine phosphate -> NH3 + D-fructose-6-phosphate  (cytosol)
   Genes: peg.668

6. D-Glucosamine 1-phosphate 1,6-phosphomutase, EC 5.4.2.10
   D-Glucosamine1-phosphate <-> D-Glucosamine phosphate  (cytosol)
   Genes: peg.3119

7. Acetyl-CoA:D-glucosamine-1-phosphate N-acetyltransferase, EC 2.3.1.157
   Acetyl-CoA + D-Glucosamine1-phosphate -> CoA + H+ + N-Acetyl-D-glucosamine1-phosphate  (cytosol)
   Genes: peg.3667

8. UTP:N-acetyl-alpha-D-glucosamine-1-phosphate uridylyltransferase, EC 2.7.7.23
   UTP + N-Acetyl-D-glucosamine1-phosphate -> PPi + UDP-N-acetylglucosamine  (cytosol)
   Genes: peg.3667

9. Phosphoenolpyruvate:UDP-N-acetyl-D-glucosamine, EC 2.5.1.7
   UDP-N-acetylglucosamine + Phosphoenolpyruvate -> Phosphate + H+ + UDP-N-acetylglucosamine enolpyruvate  (cytosol)
   Genes: peg.3132

10. UDP-N-acetylmuramate:NADP+ oxidoreductase, EC 1.1.1.158
   NADPH + H+ + UDP-N-acetylglucosamine enolpyruvate -> NADP + UDP-MurNAc  (cytosol)
   Genes: peg.3888

11. UDP-N-acetyl-D-glucosamine 2-epimerase, EC 5.1.3.14
   UDP-N-acetylglucosamine -> UDP-N-acetyl-D-mannosamine  (cytosol)
   Genes: peg.3715

12. UDP-N-acetyl-D-mannosamine:NAD+ 1-oxidoreductase, EC 1.1.1.-
   H2O + 2 NAD + UDP-N-acetyl-D-mannosamine -> 2 NADH + 3 H+ + UDP-N-acetyl-D-mannosaminouronate  (cytosol)
   Genes: peg.3716

Genes: peg.667, peg.668, peg.3169, peg.3667, peg.3119, peg.3132, peg.3888, peg.3715, peg.3716, peg.3167, peg.3166

Subsystem: Amino sugar and nucleotide sugar metabolism